# Ubiquinone and other terpenoid-quinone biosynthesis - Serratia plymuthica S13
KEGG pathway sry00130
Organism: Serratia plymuthica S13 (Prokaryotes > Bacteria > Enterobacteria > Serratia)
Derived from the reference map by orthology, which does not show that the pathway is active here.
Class: Metabolism > Metabolism of cofactors and vitamins

Ubiquinone (UQ), also called coenzyme Q, and plastoquinone (PQ) are electron carriers in oxidative phosphorylation and photosynthesis, respectively. The quinoid nucleus of ubiquinone is derived from the shikimate pathway; 4-hydroxybenzoate is directly formed from chorismate in bacteria, while it can be formed from either chorismate or tyrosine in yeast. The following biosynthesis of terpenoid moiety involves reactions of prenylation, decarboxylation, and three hydroxylations alternating with three methylations. The order of these reactions are somewhat different between bacteria and yeast. Phylloquinone (vitamin K1), menaquinone (vitamin K2), and tocopherol (vitamin E) are fat-soluble vitamins. Phylloquinone is a compound present in all photosynthetic plants serving as a cofactor for photosystem I-mediated electron transport. Menaquinone is an obligatory component of the electron-transfer pathway in bacteria.

Menaquinone biosynthesis, chorismate (+ polyprenyl-PP) => menaquinol (module M00116, complete in this genome)
(1) Chorismate <=> Isochorismate (R01717, EC 5.4.4.2). Catalysed by isochorismate synthase: M621_18175; menaquinone-specific isochorismate synthase: M621_17420.
(2) Isochorismate => 2-Succinyl-5-enolpyruvyl-6-hydroxy-3-cyclohexene-1-carboxylate. Isochorismate + 2-Oxoglutarate <=> 2-Succinyl-5-enolpyruvyl-6-hydroxy-3-cyclohexene-1-carboxylate + CO2 (R08165, EC 2.2.1.9). Catalysed by 2-succinyl-5-enolpyruvyl-6-hydroxy-3-cyclohexene-1-carboxylate synthase: M621_17415.
(3) 2-Succinyl-5-enolpyruvyl-6-hydroxy-3-cyclohexene-1-carboxylate => (1R,6R)-6-Hydroxy-2-succinylcyclohexa-2,4-diene-1-carboxylate. 2-Succinyl-5-enolpyruvyl-6-hydroxy-3-cyclohexene-1-carboxylate <=> (1R,6R)-6-Hydroxy-2-succinylcyclohexa-2,4-diene-1-carboxylate + Pyruvate (R08166, EC 4.2.99.20). Catalysed by 2-succinyl-6-hydroxy-2,4-cyclohexadiene-1-carboxylate synthase: M621_17410.
(4) (1R,6R)-6-Hydroxy-2-succinylcyclohexa-2,4-diene-1-carboxylate => 2-Succinylbenzoate. 2-Succinylbenzoate + H2O <=> (1R,6R)-6-Hydroxy-2-succinylcyclohexa-2,4-diene-1-carboxylate (R04031, EC 4.2.1.113). Catalysed by o-succinylbenzoate synthase: M621_17400.
(5) 2-Succinylbenzoate => 2-Succinylbenzoyl-CoA. ATP + 2-Succinylbenzoate + CoA <=> AMP + Diphosphate + 2-Succinylbenzoyl-CoA (R04030, EC 6.2.1.26). Catalysed by o-succinylbenzoate---CoA ligase: M621_17395.
(6) 2-Succinylbenzoyl-CoA <=> 1,4-Dihydroxy-2-naphthoyl-CoA. 2-Succinylbenzoyl-CoA <=> 1,4-Dihydroxy-2-naphthoyl-CoA + H2O (R07263, EC 4.1.3.36). Catalysed by naphthoate synthase: M621_17405.
(7) 1,4-Dihydroxy-2-naphthoyl-CoA => 1,4-Dihydroxy-2-naphthoate. 1,4-Dihydroxy-2-naphthoyl-CoA + H2O <=> 1,4-Dihydroxy-2-naphthoate + CoA (R07262, EC 3.1.2.28). Catalysed by 1,4-dihydroxy-2-naphthoyl-CoA hydrolase: M621_10970.
(8) 1,4-Dihydroxy-2-naphthoate + all-trans-Polyprenyl diphosphate => Demethylmenaquinol. all-trans-Polyprenyl diphosphate + 1,4-Dihydroxy-2-naphthoate <=> Demethylmenaquinol + Diphosphate + CO2 (R10757, EC 2.5.1.74). Catalysed by 1,4-dihydroxy-2-naphthoate polyprenyltransferase: M621_24970.
(9) Demethylmenaquinol => Menaquinol. Demethylmenaquinol + S-Adenosyl-L-methionine <=> Menaquinol + S-Adenosyl-L-homocysteine (R09736, EC 2.1.1.163). Catalysed by demethylmenaquinone methyltransferase / 2-methoxy-6-polyprenyl-1,4-benzoquinol methylase: ubiE (M621_01015).

Ubiquinone biosynthesis, prokaryotes, chorismate (+ polyprenyl-PP) => ubiquinol (module M00117, complete in this genome)
(1) Chorismate <=> 4-Hydroxybenzoate. 4-Hydroxybenzoate + Pyruvate <=> Chorismate (R01302, EC 4.1.3.40). Catalysed by chorismate lyase: M621_23320.
(2) 4-Hydroxybenzoate + all-trans-Polyprenyl diphosphate => 4-Hydroxy-3-polyprenylbenzoate. all-trans-Polyprenyl diphosphate + 4-Hydroxybenzoate <=> 4-Hydroxy-3-polyprenylbenzoate + Diphosphate (R05000, EC 2.5.1.39). Catalysed by 4-hydroxybenzoate polyprenyltransferase: ubiA (M621_23315).
(3) 4-Hydroxy-3-polyprenylbenzoate => 2-Polyprenylphenol. 2-Polyprenylphenol + CO2 <=> 4-Hydroxy-3-polyprenylbenzoate (R04985, EC 4.1.1.98). Catalysed by 4-hydroxy-3-polyprenylbenzoate decarboxylase: M621_01065; flavin prenyltransferase: M621_17640.
(4) 2-Polyprenylphenol => 2-Polyprenyl-6-hydroxyphenol. 2-Polyprenylphenol + NADPH + H+ + Oxygen <=> 2-Polyprenyl-6-hydroxyphenol + NADP+ + H2O (R08768, EC 1.14.13.240). Catalysed by 2-polyprenylphenol 6-hydroxylase: M621_20820.
(5) 2-Polyprenyl-6-hydroxyphenol => 2-Polyprenyl-6-methoxyphenol. 2-Polyprenyl-6-hydroxyphenol + S-Adenosyl-L-methionine <=> 2-Polyprenyl-6-methoxyphenol + S-Adenosyl-L-homocysteine (R08769, EC 2.1.1.222). Catalysed by 2-polyprenyl-6-hydroxyphenyl methylase / 3-demethylubiquinone-9 3-methyltransferase: M621_17350.
(6) 2-Polyprenyl-6-methoxyphenol => 2-Methoxy-6-all-trans-polyprenyl-1,4-benzoquinol. 2-Polyprenyl-6-methoxyphenol + Oxygen <=> 2-Methoxy-6-all-trans-polyprenyl-1,4-benzoquinol + H2O (R12658, EC 1.14.13.-). Catalysed by 2-octaprenyl-6-methoxyphenol hydroxylase: M621_20825.
(7) 2-Methoxy-6-all-trans-polyprenyl-1,4-benzoquinol => 5-Methoxy-2-methyl-3-(all-trans-polyprenyl)benzene-1,4-diol. S-Adenosyl-L-methionine + 2-Methoxy-6-all-trans-polyprenyl-1,4-benzoquinol <=> S-Adenosyl-L-homocysteine + 5-Methoxy-2-methyl-3-(all-trans-polyprenyl)benzene-1,4-diol (R09737, EC 2.1.1.201). Catalysed by demethylmenaquinone methyltransferase / 2-methoxy-6-polyprenyl-1,4-benzoquinol methylase: ubiE.
(8) 5-Methoxy-2-methyl-3-(all-trans-polyprenyl)benzene-1,4-diol => 3-Demethylubiquinol. 5-Methoxy-2-methyl-3-(all-trans-polyprenyl)benzene-1,4-diol + Reduced acceptor + Oxygen <=> 3-Demethylubiquinol + Acceptor + H2O (R12067, EC 1.14.99.60). Catalysed by 3-demethoxyubiquinol 3-hydroxylase: ubiF (M621_06115).
(9) 3-Demethylubiquinol => Ubiquinol. S-Adenosyl-L-methionine + 3-Demethylubiquinol <=> S-Adenosyl-L-homocysteine + Ubiquinol (R12657, EC 2.1.1.64). Catalysed by 2-polyprenyl-6-hydroxyphenyl methylase / 3-demethylubiquinone-9 3-methyltransferase: M621_17350.

Ubiquinone biosynthesis, O2-independent, prokaryotes, chorismate (+ polyprenyl-PP) => ubiquinol (module M00989, complete in this genome)
(1) Chorismate <=> 4-Hydroxybenzoate. Reaction R01302 (M621_23320), as in step 1 of module M00117.
(2) 4-Hydroxybenzoate + all-trans-Polyprenyl diphosphate => 4-Hydroxy-3-polyprenylbenzoate. Reaction R05000 (ubiA), as in step 2 of module M00117.
(3) 4-Hydroxy-3-polyprenylbenzoate => 2-Polyprenylphenol. Reaction R04985 (M621_01065, M621_17640), as in step 3 of module M00117.
(4) 2-Polyprenylphenol => 2-Polyprenyl-6-hydroxyphenol. 2-Polyprenylphenol + Prephenate + Acceptor <=> 2-Polyprenyl-6-hydroxyphenol + Phenylpyruvate + CO2 + Reduced acceptor (R13439, EC 1.97.1.15). Catalysed by 2-(all-trans-polyprenyl)phenol 6-hydroxylase (prephenate) UbiU: M621_01960; 2-(all-trans-polyprenyl)phenol 6-hydroxylase (prephenate) UbiV: M621_01955.
(5) 2-Polyprenyl-6-hydroxyphenol => 2-Polyprenyl-6-methoxyphenol. Reaction R08769 (M621_17350), as in step 5 of module M00117.
(6) 2-Polyprenyl-6-methoxyphenol => 2-Methoxy-6-all-trans-polyprenyl-1,4-benzoquinol. 2-Polyprenyl-6-methoxyphenol + Prephenate + Acceptor <=> 2-Methoxy-6-all-trans-polyprenyl-1,4-benzoquinol + Phenylpyruvate + CO2 + Reduced acceptor (R13440, EC 1.97.1.15). Catalysed by 2-(all-trans-polyprenyl)phenol 6-hydroxylase (prephenate) UbiU: M621_01960; 2-(all-trans-polyprenyl)phenol 6-hydroxylase (prephenate) UbiV: M621_01955.
(7) 2-Methoxy-6-all-trans-polyprenyl-1,4-benzoquinol => 5-Methoxy-2-methyl-3-(all-trans-polyprenyl)benzene-1,4-diol. Reaction R09737 (ubiE), as in step 7 of module M00117.
(8) 5-Methoxy-2-methyl-3-(all-trans-polyprenyl)benzene-1,4-diol => 3-Demethylubiquinol. 5-Methoxy-2-methyl-3-(all-trans-polyprenyl)benzene-1,4-diol + Prephenate + Acceptor <=> 3-Demethylubiquinol + Phenylpyruvate + CO2 + Reduced acceptor (R13441, EC 1.97.1.15). Catalysed by 2-(all-trans-polyprenyl)phenol 6-hydroxylase (prephenate) UbiU: M621_01960; 2-(all-trans-polyprenyl)phenol 6-hydroxylase (prephenate) UbiV: M621_01955.
(9) 3-Demethylubiquinol => Ubiquinol. Reaction R12657 (M621_17350), as in step 9 of module M00117.

Further reactions
- Phylloquinone => Phylloquinol. Phylloquinone + NADH + H+ <=> Phylloquinol + NAD+ (R03816, EC 1.6.5.2). Catalysed by NAD(P)H dehydrogenase (quinone): M621_12620; NAD(P)H dehydrogenase (quinone): M621_05890, M621_09070; NAD(P)H dehydrogenase (quinone): M621_12575.
- Links 2-Polyprenyl-3-methyl-6-methoxy-1,4-benzoquinone and 2-Polyprenyl-3-methyl-5-hydroxy-6-methoxy-1,4-benzoquinone. 2-Polyprenyl-3-methyl-6-methoxy-1,4-benzoquinone + Reduced acceptor + Oxygen <=> 2-Polyprenyl-3-methyl-5-hydroxy-6-methoxy-1,4-benzoquinone + Acceptor + H2O (R08775, EC 1.14.13.-). Catalysed by 3-demethoxyubiquinol 3-hydroxylase: ubiF.
- Menaquinone => Menaquinol. Menaquinone + H+ + NADH <=> Menaquinol + NAD+ (R02964, EC 1.6.5.2). Catalysed by NAD(P)H dehydrogenase (quinone): M621_12620; NAD(P)H dehydrogenase (quinone): M621_05890, M621_09070; NAD(P)H dehydrogenase (quinone): M621_12575.
- 2-Polyprenyl-6-methoxyphenol + Oxygen <=> 2-Polyprenyl-6-methoxy-1,4-benzoquinone + H2O (R08773, EC 1.14.13.-). Catalysed by 2-octaprenyl-6-methoxyphenol hydroxylase: M621_20825.
- 2-Polyprenyl-6-methoxy-1,4-benzoquinone + S-Adenosyl-L-methionine <=> 2-Polyprenyl-3-methyl-6-methoxy-1,4-benzoquinone + S-Adenosyl-L-homocysteine (R08774). Catalysed by demethylmenaquinone methyltransferase / 2-methoxy-6-polyprenyl-1,4-benzoquinol methylase: ubiE.

Other genes on the map
- M621_01965: lipid carrier protein [K24843]

Modules complete in this genome
- Menaquinone biosynthesis, chorismate (+ polyprenyl-PP) => menaquinol (M00116)
- Ubiquinone biosynthesis, prokaryotes, chorismate (+ polyprenyl-PP) => ubiquinol (M00117)
- Ubiquinone biosynthesis, O2-independent, prokaryotes, chorismate (+ polyprenyl-PP) => ubiquinol (M00989)
